One subsystem of SRR9274798.asm1 (Gibbons-Lab/2021_microbiome_course_data), a genome-scale metabolic model of an organism or community that the file does not name: 77 reactions and 1 gene.
The model file names no subsystems; reactions are grouped by the subsystem or pathway that their identifiers have in BiGG, VMH, KEGG or MetaCyc, so a group may be only a fragment of its pathway.

- 4-Aminobutanoate [extracellular space] <=> 4-Aminobutanoate [periplasm]. 4-aminobutyrate transport via diffusion (extracellular to periplasm), no gene assigned.
- N-Acetyl-D-glucosamine [extracellular space] <=> N-Acetyl-D-glucosamine [periplasm]. N-Acetyl-D-glucosamine transport via diffusion (extracellular to periplasm), no gene assigned.
- Adenine [extracellular space] <=> Adenine [periplasm]. Adenine transport via diffusion (extracellular to periplasm), no gene assigned.
- 2-Aminoethylphosphonate [extracellular space] <=> 2-Aminoethylphosphonate [periplasm]. AEP transport via diffusion extracellular to periplasm, no gene assigned.
- 2-Oxoglutarate [extracellular space] <=> 2-Oxoglutarate [periplasm]. Alpha-ketoglutarate transport via diffusion (extracellular to periplasm), no gene assigned.
- N-Acetyl-D-glucosamine(anhydrous)N-Acetylmuramic acid [extracellular space] <=> N-Acetyl-D-glucosamine(anhydrous)N-Acetylmuramic acid [periplasm]. GlcNAc-anhMurNAc transport via diffusion (extracellular to periplasm), no gene assigned.
- Arbutin [extracellular space] => Arbutin [periplasm]. Arbutin transport via diffusion (extracellular to periplasm), no gene assigned.
- L-Arginine [extracellular space] <=> L-Arginine [periplasm]. L-arginine transport via diffusion (extracellular to periplasm), no gene assigned.
- L-Asparagine [extracellular space] <=> L-Asparagine [periplasm]. L-asparagine transport via diffusion (extracellular to periplasm), no gene assigned.
- Arsenite [extracellular space] <=> Arsenite [periplasm]. Arsenite transport via diffusion (extracellular to periplasm), no gene assigned.
- L-Aspartate [extracellular space] <=> L-Aspartate [periplasm]. L-aspartate transport via diffusion (extracellular to periplasm), no gene assigned.
- Beta-Alanine [extracellular space] <=> Beta-Alanine [periplasm]. Beta-alanine transport via diffusion (extracellular to periplasm), no gene assigned.
- Calcium [extracellular space] <=> Calcium [periplasm]. Calcium (Ca+2) transport via diffusion (extracellular to periplasm) (EC 3.6.3.8), no gene assigned.
- Cadmium [extracellular space] <=> Cadmium [periplasm]. Cadmium (Cd+2) transport via diffusion (extracellular to periplasm), no gene assigned.
- N,N'-diacetylchitobiose [extracellular space] <=> N,N'-diacetylchitobiose [periplasm]. Chitobiose transport via diffusion (extracellular to periplasm), no gene assigned.
- Citrate [extracellular space] <=> Citrate [periplasm]. Citrate transport via diffusion (extracellular to periplasm), no gene assigned.
- Cellobiose [extracellular space] <=> Cellobiose [periplasm]. Cellobiose transport transport via diffusion extracellular to periplasm, no gene assigned.
- Chloride [extracellular space] <=> Chloride [periplasm]. Chloride (Cl-1) transport via diffusion (extracellular to periplasm), no gene assigned.
- Chloramphenicol [extracellular space] <=> Chloramphenicol [periplasm]. Chloramphenicol transport via diffusion (extracellular to periplasm), no gene assigned.
- CO2 [extracellular space] <=> CO2 [periplasm]. CO2 transport via diffusion (extracellular to periplasm), spontaneous (no gene).
- L-Carnitine [extracellular space] <=> L-Carnitine [periplasm]. L-carnitine transport via diffusion (extracellular to periplasm), no gene assigned.
- 1,5-Diaminopentane [extracellular space] <=> 1,5-Diaminopentane [periplasm]. 1,5-Diaminopentane transport via diffusion (extracellular to periplasm), no gene assigned.
- Decanoate (n-C10:0) [extracellular space] <=> Decanoate (n-C10:0) [periplasm]. Decanoate transport via diffusion (extracellular to periplasm), no gene assigned.
- D-Serine [extracellular space] <=> D-Serine [periplasm]. D-serine transport via diffusion (extracellular to periplasm), no gene assigned.
- Ethanolamine [extracellular space] <=> Ethanolamine [periplasm]. Ethanolamine transport via diffusion (extracellular), no gene assigned.
- Fe2+ [extracellular space] <=> Fe2+ [periplasm]. Iron (II) transport via diffusion (extracellular to periplasm), no gene assigned.
- Iron (Fe3+) [extracellular space] <=> Iron (Fe3+) [periplasm]. Iron (III) transport via diffusion (extracellular to periplasm), no gene assigned.
- Sn-Glycero-3-phosphocholine [extracellular space] <=> Sn-Glycero-3-phosphocholine [periplasm]. Glycero-3-phosphocholine transport via diffusion (extracellular to periplasm), no gene assigned.
- Sn-Glycero-3-phosphoethanolamine [extracellular space] <=> Sn-Glycero-3-phosphoethanolamine [periplasm]. Glycero-3-phosphoethanolamine transport via diffusion (extracellular to periplasm), no gene assigned.
- Sn-Glycero-3-phospho-1-inositol [extracellular space] <=> Sn-Glycero-3-phospho-1-inositol [periplasm]. Glycero-3-phospho-1-inositol transport via diffusion (extracellular to periplasm), no gene assigned.
- Glycerophosphoserine [extracellular space] <=> Glycerophosphoserine [periplasm]. Glycerophosphserine transport via diffusion (extracellular to periplasm), no gene assigned.
- L-Glutamine [extracellular space] <=> L-Glutamine [periplasm]. L-glutamine transport via diffusion (extracellular to periplasm), no gene assigned.
- Glycine betaine [extracellular space] <=> Glycine betaine [periplasm]. Glycine betaine transport via diffusion (extracellular to periplasm), no gene assigned.
- H2O [extracellular space] <=> H2O [periplasm]. H2O transport via diffusion (extracellular to periplasm), spontaneous (no gene).
- L-Histidine [extracellular space] <=> L-Histidine [periplasm]. L-histidine transport via diffusion (extracellular to periplasm), no gene assigned.
- L-Homoserine [extracellular space] <=> L-Homoserine [periplasm]. L-homoserine transport via diffusion (extracellular to periplasm), no gene assigned.
- Hexanoate (n-C6:0) [extracellular space] <=> Hexanoate (n-C6:0) [periplasm]. Hexanoate transport via diffusion (extracellular to periplasm), no gene assigned.
- Isocitrate [extracellular space] <=> Isocitrate [periplasm]. Citrate transport via diffusion extracellular to periplasm, no gene assigned.
- L-alanine-L-glutamate [extracellular space] <=> L-alanine-L-glutamate [periplasm]. L-alanyl-L-glutamate transport via diffusion (extracellular to periplasm), no gene assigned.
- Lactose [extracellular space] <=> Lactose [periplasm]. Lactose transport via diffusion (extracellular to periplasm), no gene assigned.
- L-Lysine [extracellular space] <=> L-Lysine [periplasm]. L-lysine transport via diffusion (extracellular to periplasm), no gene assigned.
- D-Mannose [extracellular space] <=> D-Mannose [periplasm]. D-mannose transport via diffusion (extracellular to periplasm), no gene assigned.
- Methanol [extracellular space] <=> Methanol [periplasm]. Methanol transport via diffusion (extracellular to periplasm), spontaneous (no gene).
- D-Methionine [extracellular space] <=> D-Methionine [periplasm]. D-methionine transport via diffusion (extracellular to periplasm), no gene assigned.
- Magnesium [extracellular space] <=> Magnesium [periplasm]. Magnesium (Mg+2) transport via diffusion (extracellular to periplasm), no gene assigned.
- S-Methyl-L-methionine [extracellular space] <=> S-Methyl-L-methionine [periplasm]. S-methyl-L-methionine transport via diffusion (extracellular to periplasm), no gene assigned.
- Ammonium [extracellular space] <=> Ammonium [periplasm]. Ammonia transport via diffusion (extracellular to periplasm), spontaneous (no gene).
- Nickel [extracellular space] <=> Nickel [periplasm]. Nickel transport via diffusion (extracellular to periplasm), no gene assigned.
- Nitrite [extracellular space] <=> Nitrite [periplasm]. Nitrite transport via diffusion (extracellular to periplasm), no gene assigned.
- Nitrate [extracellular space] <=> Nitrate [periplasm]. Nitrate transport via diffusion (extracellular to periplasm), no gene assigned.
- O2 [extracellular space] <=> O2 [periplasm]. Oxygen transport via diffusion (extracellular to periplasm), spontaneous (no gene).
- Octanoate (n-C8:0) [extracellular space] <=> Octanoate (n-C8:0) [periplasm]. Octanoate transport via diffusion (extracellular to periplasm), no gene assigned.
- Ornithine [extracellular space] <=> Ornithine [periplasm]. Ornithine transport via diffusion (extracellular to periplasm), no gene assigned.
- Phenylacetaldehyde [extracellular space] <=> Phenylacetaldehyde [periplasm]. Phenethylacetaldehyde transport via diffusion (extracellular to periplasm), no gene assigned.
- Phenethylamine [extracellular space] <=> Phenethylamine [periplasm]. Phenethylamine transport via diffusion (extracellular to periplasm), no gene assigned.
- L-Phenylalanine [extracellular space] <=> L-Phenylalanine [periplasm]. L-phenylalanine transport via diffusion (extracellular to periplasm), no gene assigned.
- Propionate (n-C3:0) [extracellular space] <=> Propionate (n-C3:0) [periplasm]. Propionate transport via diffusion, no gene assigned.
- L-Proline [extracellular space] <=> L-Proline [periplasm]. L-proline transport via diffusion (extracellular to periplasm), no gene assigned.
- Putrescine [extracellular space] <=> Putrescine [periplasm]. Putrescine transport via diffusion (extracellular to periplasm), no gene assigned.
- Raffinose [extracellular space] <=> Raffinose [periplasm]. Raffinose transport transport via diffusion extracellular to periplasm, no gene assigned.
- D-Ribose [extracellular space] <=> D-Ribose [periplasm]. Ribose transport via diffusion (extracellular to periplasm), no gene assigned.
- Selenate [extracellular space] <=> Selenate [periplasm]. Selenate transport via diffusion (extracellular to periplasm), no gene assigned.
- L-Serine [extracellular space] <=> L-Serine [periplasm]. L-serine transport via diffusion (extracellular to periplasm), no gene assigned.
- Shikimate [extracellular space] <=> Shikimate [periplasm]. Shikimate transport via diffusion (extracellular to periplasm), no gene assigned.
- Selenite [extracellular space] <=> Selenite [periplasm]. Selenite transport via diffusion (extracellular to periplasm), no gene assigned.
- Sulfite [extracellular space] <=> Sulfite [periplasm]. Sulfite transport via diffusion (extracellular to periplasm), no gene assigned.
- Sulfate [extracellular space] <=> Sulfate [periplasm]. Sulfate transport via diffusion (extracellular to periplasm), no gene assigned.
- Sucrose [extracellular space] <=> Sucrose [periplasm]. Sucrose transport transport via diffusion (extracellular to periplasm), no gene assigned.
- Sucrose [periplasm] => Sucrose [cytosol]. Sucrose transport via permease, encoded by k141_26_22.
- Tetrathionate [extracellular space] <=> Tetrathionate [periplasm]. Tetrathionate transport via diffusion extracellular to periplasm, no gene assigned.
- Trehalose [extracellular space] <=> Trehalose [periplasm]. Trehalose transport via diffusion (extracellular to periplasm), no gene assigned.
- L-Tryptophan [extracellular space] <=> L-Tryptophan [periplasm]. L-tryptophan transport via diffusion (extracellular to periplasm), no gene assigned.
- L-Tyrosine [extracellular space] <=> L-Tyrosine [periplasm]. L-tyrosine transport via diffusion (extracellular to periplasm), no gene assigned.
- Urate [extracellular space] <=> Urate [periplasm]. Uric acid transport, no gene assigned.
- Uracil [extracellular space] <=> Uracil [periplasm]. Uracil transport via diffusion (extracellular to periplasm), no gene assigned.
- Xanthine [extracellular space] <=> Xanthine [periplasm]. Xanthine transport via diffusion (extracellular to periplasm), no gene assigned.
- D-Xylose [extracellular space] <=> D-Xylose [periplasm]. D-xylose transport via diffusion (extracellular to periplasm), no gene assigned.

Subsystem: Transport, Outer Membrane Porin